Pathway: Metabolic pathways - Sphingomonas panacisoli (part 7 of 7)
KEGG pathway spai01100
Organism: Sphingomonas panacisoli (Prokaryotes > Bacteria > Alphaproteobacteria > Sphingomonas)
The steps and any description are KEGG's general ones. This genome's genes are matched to them by orthology.
Only part of this genome's gene assignments is listed here.

Further reactions:
- Ureidoacrylate <=> Aminoacrylate. Ureidoacrylate + H2O <=> Aminoacrylate + Carbamate (R09980, EC 3.5.1.110). Catalysed by ureidoacrylate peracid hydrolase: rutB.
- Dopamine <=> 3,4-Dihydroxyphenylacetaldehyde. Dopamine + H2O + Oxygen <=> 3,4-Dihydroxyphenylacetaldehyde + Ammonia + Hydrogen peroxide (R04300, EC 1.4.3.4). Catalysed by monoamine oxidase: FPZ24_14360.
- 3-Methoxytyramine <=> 3-Methoxy-4-hydroxyphenylacetaldehyde. 3-Methoxytyramine + H2O + Oxygen <=> 3-Methoxy-4-hydroxyphenylacetaldehyde + Hydrogen peroxide + Ammonia (R04890, EC 1.4.3.4). Catalysed by monoamine oxidase: FPZ24_14360.
- Propanoate <=> Propanoyl-CoA. ATP + Propanoate + CoA <=> AMP + Diphosphate + Propanoyl-CoA (R00925, EC 6.2.1.1). Catalysed by acetyl-CoA synthetase: acs.
- myo-Inositol 4-phosphate <=> myo-Inositol. myo-Inositol 4-phosphate + H2O <=> myo-Inositol + Orthophosphate (R01186, EC 3.1.3.25). Catalysed by myo-inositol-1(or 4)-monophosphatase: FPZ24_06600, FPZ24_12680.
- Agmatine <=> N-Carbamoylputrescine. Agmatine + H2O <=> N-Carbamoylputrescine + Ammonia (R01416, EC 3.5.3.12). Catalysed by agmatine deiminase: FPZ24_16615.
- N-Carbamoylputrescine <=> Putrescine. N-Carbamoylputrescine + H2O <=> Putrescine + CO2 + Ammonia (R01152, EC 3.5.1.53). Catalysed by N-carbamoylputrescine amidase: aguB (FPZ24_16260).
- 4-Aminobutyraldehyde <=> 4-Aminobutanoate. 4-Aminobutyraldehyde + NADP+ + H2O <=> 4-Aminobutanoate + NADPH + H+ (R01986, EC 1.2.1.3). Catalysed by aldehyde dehydrogenase (NAD+): FPZ24_02960.
- 4-Aminobutyraldehyde <=> 4-Aminobutanoate. 4-Aminobutyraldehyde + NAD+ + H2O <=> 4-Aminobutanoate + NADH + H+ (R02549, EC 1.2.1.3). Catalysed by aldehyde dehydrogenase (NAD+): FPZ24_02960.
- 5-Hydroxy-L-tryptophan <=> 5-Hydroxy-N-formylkynurenine. 5-Hydroxy-L-tryptophan + Oxygen <=> 5-Hydroxy-N-formylkynurenine (R02702, EC 1.13.11.52). Catalysed by indoleamine 2,3-dioxygenase: FPZ24_13335.
- L-Noradrenaline <=> 3,4-Dihydroxymandelaldehyde. L-Noradrenaline + H2O + Oxygen <=> 3,4-Dihydroxymandelaldehyde + Ammonia + Hydrogen peroxide (R02532, EC 1.4.3.4). Catalysed by monoamine oxidase: FPZ24_14360.
- 3,4-Dihydroxymandelaldehyde <=> L-Adrenaline. L-Adrenaline + H2O + Oxygen <=> 3,4-Dihydroxymandelaldehyde + Methylamine + Hydrogen peroxide (R02919, EC 1.4.3.4). Catalysed by monoamine oxidase: FPZ24_14360.
- L-Metanephrine <=> 3-Methoxy-4-hydroxyphenylglycolaldehyde. L-Metanephrine + H2O + Oxygen <=> 3-Methoxy-4-hydroxyphenylglycolaldehyde + Hydrogen peroxide + Methylamine (R04894, EC 1.4.3.4). Catalysed by monoamine oxidase: FPZ24_14360.
- 3,4-Dihydroxymandelaldehyde <=> 3,4-Dihydroxyphenylethyleneglycol. 3,4-Dihydroxyphenylethyleneglycol + NAD+ <=> 3,4-Dihydroxymandelaldehyde + NADH + H+ (R04880, EC 1.1.1.1). Catalysed by S-(hydroxymethyl)glutathione dehydrogenase / alcohol dehydrogenase: FPZ24_06445, FPZ24_07640.
- L-Normetanephrine <=> 3-Methoxy-4-hydroxyphenylglycolaldehyde. L-Normetanephrine + H2O + Oxygen <=> 3-Methoxy-4-hydroxyphenylglycolaldehyde + Ammonia + Hydrogen peroxide (R04893, EC 1.4.3.4). Catalysed by monoamine oxidase: FPZ24_14360.
- 3'-Phosphoadenylyl sulfate <=> Adenylyl sulfate. 3'-Phosphoadenylyl sulfate + H2O <=> Adenylyl sulfate + Orthophosphate (R00508, EC 3.1.3.7). Catalysed by 3'(2'), 5'-bisphosphate nucleotidase: FPZ24_09190.
- sn-Glycerol 3-phosphate <=> Glycerone phosphate. sn-Glycerol 3-phosphate + NAD+ <=> Glycerone phosphate + NADH + H+ (R00842, EC 1.1.1.94). Catalysed by glycerol-3-phosphate dehydrogenase (NAD(P)+): FPZ24_16665.
- sn-Glycerol 3-phosphate <=> Glycerone phosphate. sn-Glycerol 3-phosphate + NADP+ <=> Glycerone phosphate + NADPH + H+ (R00844, EC 1.1.1.94). Catalysed by glycerol-3-phosphate dehydrogenase (NAD(P)+): FPZ24_16665.
- sn-Glycerol 3-phosphate <=> Glycerol. ATP + Glycerol <=> ADP + sn-Glycerol 3-phosphate (R00847, EC 2.7.1.30). Catalysed by glycerol kinase: glpK (FPZ24_06530).
- sn-Glycerol 3-phosphate <=> Glycerone phosphate. sn-Glycerol 3-phosphate + FAD <=> Glycerone phosphate + FADH2 (R00848, EC 1.1.5.3). Catalysed by glycerol-3-phosphate dehydrogenase: FPZ24_02780.
- sn-Glycerol 3-phosphate <=> 1-Acyl-sn-glycerol 3-phosphate. Acyl phosphate + sn-Glycerol 3-phosphate <=> 1-Acyl-sn-glycerol 3-phosphate + Orthophosphate (R12241, EC 2.3.1.275). Catalysed by acyl phosphate:glycerol-3-phosphate acyltransferase: plsY (FPZ24_16535).
- N-Acetyl-D-glucosamine 6-phosphate <=> D-Glucosamine 6-phosphate. N-Acetyl-D-glucosamine 6-phosphate + H2O <=> D-Glucosamine 6-phosphate + Acetate (R02059, EC 3.5.1.25). Catalysed by N-acetylglucosamine-6-phosphate deacetylase: nagA (FPZ24_15885).
- Globotriaosylceramide <=> Globoside. H2O + Globoside <=> N-Acetyl-D-galactosamine + Globotriaosylceramide (R05963, EC 3.2.1.52). Catalysed by hexosaminidase: FPZ24_15860.
- GM3 <=> GM2. GM2 + H2O <=> GM3 + N-Acetyl-D-galactosamine (R06004, EC 3.2.1.52). Catalysed by hexosaminidase: FPZ24_15860.
- 5-Dehydro-4-deoxy-D-glucuronate <=> (4S)-4,6-Dihydroxy-2,5-dioxohexanoate (R04383, EC 5.3.1.17). Catalysed by 4-deoxy-L-threo-5-hexosulose-uronate ketol-isomerase: kduI (FPZ24_10605).
- CDP-diacylglycerol <=> Phosphatidylglycerophosphate. CDP-diacylglycerol + sn-Glycerol 3-phosphate <=> CMP + Phosphatidylglycerophosphate (R01801, EC 2.7.8.5). Catalysed by CDP-diacylglycerol---glycerol-3-phosphate 3-phosphatidyltransferase: pgsA (FPZ24_06135).
- D-Glucose 6-phosphate <=> D-Glucose. ATP + D-Glucose <=> ADP + D-Glucose 6-phosphate (R00299, EC 2.7.1.2). Catalysed by glucokinase: glk.
- D-Glucose 6-phosphate <=> D-Fructose 6-phosphate (R00771, EC 5.3.1.9). Catalysed by glucose-6-phosphate isomerase: FPZ24_01070.
- Lactosylceramide sulfate <=> Gangliotriaosylceramide-II3 sulfate. Gangliotriaosylceramide-II3 sulfate + H2O <=> Lactosylceramide sulfate + N-Acetyl-D-galactosamine (R12963, EC 3.2.1.52). Catalysed by hexosaminidase: FPZ24_15860.
- Glutathione <=> Cys-Gly. Glutathione + H2O <=> Cys-Gly + L-Glutamate (R00494, EC 3.4.19.13). Catalysed by gamma-glutamyltranspeptidase / glutathione hydrolase: ggt (FPZ24_12255).
- Cys-Gly <=> Glycine + L-Cysteine. Cys-Gly + H2O <=> L-Cysteine + Glycine (R00899, EC 3.4.11.1, 3.4.11.2). Catalysed by leucyl aminopeptidase: FPZ24_06835, FPZ24_08715; aminopeptidase N: pepN (FPZ24_16955).
- Glutathione <=> (5-L-Glutamyl)-L-amino acid. Glutathione + L-Amino acid <=> Cys-Gly + (5-L-Glutamyl)-L-amino acid (R01262, EC 2.3.2.2). Catalysed by gamma-glutamyltranspeptidase / glutathione hydrolase: ggt.
- Glutathione <=> R-S-Glutathione. RX + Glutathione <=> Halide + R-S-Glutathione (R03522, EC 2.5.1.18). Catalysed by glutathione S-transferase: FPZ24_01430, FPZ24_01615, FPZ24_01650, FPZ24_02355, FPZ24_03855, FPZ24_06265, FPZ24_08395, FPZ24_13175, FPZ24_15470, FPZ24_16970.
- R-S-Glutathione <=> R-S-Cysteinylglycine. R-S-Glutathione + H2O <=> R-S-Cysteinylglycine + L-Glutamate (R03916, EC 2.3.2.2). Catalysed by gamma-glutamyltranspeptidase / glutathione hydrolase: ggt.
- R-S-Cysteinylglycine <=> S-Substituted L-cysteine. R-S-Cysteinylglycine + H2O <=> S-Substituted L-cysteine + Glycine (R04951, EC 3.4.11.1, 3.4.11.2). Catalysed by leucyl aminopeptidase: FPZ24_06835, FPZ24_08715; aminopeptidase N: pepN.
- Glutathione disulfide <=> Glutathione. 2 Glutathione + NADP+ <=> Glutathione disulfide + NADPH + H+ (R00115, EC 1.8.1.7). Catalysed by glutathione reductase (NADPH): gor (FPZ24_01075).
- Glutathione disulfide <=> Glutathione. Hydrogen peroxide + 2 Glutathione <=> Glutathione disulfide + 2 H2O (R00274, EC 1.11.1.9). Catalysed by glutathione peroxidase: FPZ24_08950.
- Glutathione disulfide <=> Glutathione. 2 Glutathione + ROOH <=> Glutathione disulfide + H2O + ROH (R12578, EC 1.11.1.27). Catalysed by glutaredoxin/glutathione-dependent peroxiredoxin: FPZ24_09400.
- Nitroalkane <=> Nitrite. Ethylnitronate + Oxygen + Reduced FMN <=> Acetaldehyde + Nitrite + FMN + H2O (R00025, EC 1.13.12.16). Catalysed by nitronate monooxygenase: FPZ24_03175, FPZ24_09210.
- Peptide <=> L-Proline. Peptide + H2O <=> L-Proline + Peptide (R00135, EC 3.4.11.5). Catalysed by proline iminopeptidase: FPZ24_01000, FPZ24_06105.
- 4-Hydroxy-2-oxoglutarate <=> Glyoxylate. 4-Hydroxy-2-oxoglutarate <=> Pyruvate + Glyoxylate (R00470, EC 4.1.3.42). Catalysed by 2-dehydro-3-deoxyphosphogluconate aldolase / (4S)-4-hydroxy-2-oxoglutarate aldolase: eda.
- L-Asparagine <=> L-Aspartate. L-Asparagine + H2O <=> L-Aspartate + Ammonia (R00485, EC 3.5.1.1). Catalysed by L-asparaginase / beta-aspartyl-peptidase: FPZ24_04295, FPZ24_13725.
- L-Asparagine <=> L-Aspartate. ATP + L-Aspartate + L-Glutamine + H2O <=> AMP + Diphosphate + L-Asparagine + L-Glutamate (R00578, EC 6.3.5.4). Catalysed by asparagine synthase (glutamine-hydrolysing): FPZ24_09605.
- ITP <=> IMP. ITP + H2O <=> IMP + Diphosphate (R00720, EC 3.6.1.66). Catalysed by XTP/dITP diphosphohydrolase: rdgB; nucleoside triphosphate diphosphatase: mazG.
- ITP <=> IDP. ATP + IDP <=> ADP + ITP (R00722, EC 2.7.4.6). Catalysed by nucleoside-diphosphate kinase: FPZ24_08705.
- Ethanol <=> Acetaldehyde. Ethanol + NAD+ <=> Acetaldehyde + NADH + H+ (R00754, EC 1.1.1.1). Catalysed by S-(hydroxymethyl)glutathione dehydrogenase / alcohol dehydrogenase: FPZ24_06445, FPZ24_07640.
- Dolichyl phosphate D-mannose <=> GDP-mannose + Dolichyl phosphate. GDP-mannose + Dolichyl phosphate <=> GDP + Dolichyl phosphate D-mannose (R01009, EC 2.4.1.83). Catalysed by dolichol-phosphate mannosyltransferase: FPZ24_13215.
- ADP-ribose <=> D-Ribose 5-phosphate. ADP-ribose + H2O <=> AMP + D-Ribose 5-phosphate (R01054, EC 3.6.1.13, 3.6.1.-). Catalysed by ADP-ribose diphosphatase: FPZ24_00975.
- Acyl-[acyl-carrier protein] <=> trans-2,3-Dehydroacyl-[acyl-carrier protein]. Acyl-[acyl-carrier protein] + NADP+ <=> trans-2,3-Dehydroacyl-[acyl-carrier protein] + NADPH + H+ (R01404, EC 1.3.1.10). Catalysed by enoyl-[acyl-carrier protein] reductase I: fabI.
- Cob(I)alamin <=> Cobamide coenzyme. ATP + Cob(I)alamin <=> Triphosphate + Cobamide coenzyme (R01492, EC 2.5.1.17). Catalysed by cob(I)alamin adenosyltransferase: FPZ24_01295.
- Pyridoxal <=> Pyridoxine. Pyridoxine + NADP+ <=> Pyridoxal + NADPH + H+ (R01708, EC 1.1.1.65). Catalysed by pyridoxine 4-dehydrogenase: FPZ24_14115.
- Pyridoxal <=> Pyridoxamine. Pyridoxamine + H2O + Oxygen <=> Pyridoxal + Ammonia + Hydrogen peroxide (R01710, EC 1.4.3.5). Catalysed by pyridoxamine 5'-phosphate oxidase: pdxH.
- Pyridoxal <=> Pyridoxine. Pyridoxine + Oxygen <=> Pyridoxal + Hydrogen peroxide (R01711, EC 1.4.3.5). Catalysed by pyridoxamine 5'-phosphate oxidase: pdxH.
- (R)-S-Lactoylglutathione <=> (R)-Lactate. (R)-S-Lactoylglutathione + H2O <=> Glutathione + (R)-Lactate (R01736, EC 3.1.2.6). Catalysed by hydroxyacylglutathione hydrolase: FPZ24_00425, gloB (FPZ24_03170).
- O-Acetyl-L-homoserine <=> L-Homoserine. Acetyl-CoA + L-Homoserine <=> CoA + O-Acetyl-L-homoserine (R01776, EC 2.3.1.31). Catalysed by homoserine O-acetyltransferase/O-succinyltransferase: FPZ24_14355.
- Imidazole-4-acetaldehyde <=> Imidazole-4-acetate. Imidazole-4-acetaldehyde + NAD+ + H2O <=> Imidazole-4-acetate + NADH + H+ (R04065, EC 1.2.1.3). Catalysed by aldehyde dehydrogenase (NAD+): FPZ24_02960.
- N-Methylhistamine <=> Methylimidazole acetaldehyde. N-Methylhistamine + H2O + Oxygen <=> Methylimidazole acetaldehyde + Ammonia + Hydrogen peroxide (R04674, EC 1.4.3.4). Catalysed by monoamine oxidase: FPZ24_14360.
- Nicotinamide D-ribonucleotide <=> NAD+. NAD+ + H2O <=> AMP + Nicotinamide D-ribonucleotide (R00103, EC 3.6.1.22, 3.6.1.9). Catalysed by NAD+ diphosphatase: nudC; nucleoside triphosphate diphosphatase: mazG.
- Nicotinamide D-ribonucleotide <=> NAD+. ATP + Nicotinamide D-ribonucleotide <=> Diphosphate + NAD+ (R00137, EC 2.7.7.18). Catalysed by nicotinate-nucleotide adenylyltransferase: FPZ24_16045.
- Nicotinamide D-ribonucleotide <=> Nicotinate D-ribonucleotide. Nicotinamide D-ribonucleotide + H2O <=> Nicotinate D-ribonucleotide + Ammonia (R02322, EC 3.5.1.42). Catalysed by nicotinamide-nucleotide amidase: FPZ24_08615.
- Deoxycytidine <=> Deoxyuridine. Deoxycytidine + H2O <=> Deoxyuridine + Ammonia (R02485, EC 3.5.4.5). Catalysed by cytidine deaminase: FPZ24_10130.
- Deoxyuridine <=> dUMP. ATP + Deoxyuridine <=> ADP + dUMP (R02099, EC 2.7.1.21). Catalysed by thymidine kinase: FPZ24_00850.
- (R)-S-Lactoylglutathione <=> Methylglyoxal. (R)-S-Lactoylglutathione <=> Glutathione + Methylglyoxal (R02530, EC 4.4.1.5). Catalysed by lactoylglutathione lyase: FPZ24_03180.
- beta-D-Fructose 6-phosphate <=> alpha-D-Glucose 6-phosphate. alpha-D-Glucose 6-phosphate <=> beta-D-Fructose 6-phosphate (R02740, EC 5.3.1.9). Catalysed by glucose-6-phosphate isomerase: FPZ24_01070.
- 3-Oxoacyl-[acyl-carrier protein] <=> (3R)-3-Hydroxyacyl-[acyl-carrier protein]. (3R)-3-Hydroxyacyl-[acyl-carrier protein] + NADP+ <=> 3-Oxoacyl-[acyl-carrier protein] + NADPH + H+ (R02767, EC 1.1.1.100). Catalysed by 3-oxoacyl-[acyl-carrier protein] reductase: FPZ24_01525, FPZ24_04350, fabG, FPZ24_12025.
- (3R)-3-Hydroxyacyl-[acyl-carrier protein] <=> trans-2,3-Dehydroacyl-[acyl-carrier protein]. (3R)-3-Hydroxyacyl-[acyl-carrier protein] <=> trans-2,3-Dehydroacyl-[acyl-carrier protein] + H2O (R10208, EC 4.2.1.59). Catalysed by 3-hydroxyacyl-[acyl-carrier-protein] dehydratase: fabZ.
- UDP-N-acetylmuramoyl-L-alanine <=> UDP-N-acetylmuramoyl-L-alanyl-D-glutamate. ATP + UDP-N-acetylmuramoyl-L-alanine + D-Glutamate <=> ADP + Orthophosphate + UDP-N-acetylmuramoyl-L-alanyl-D-glutamate (R02783, EC 6.3.2.9). Catalysed by UDP-N-acetylmuramoylalanine--D-glutamate ligase: murD (FPZ24_11195).
- UDP-N-acetylmuramoyl-L-alanyl-gamma-D-glutamyl-L-lysine <=> UDPMurNAc(oyl-L-Ala-D-gamma-Glu-L-Lys-D-Ala-D-Ala). ATP + UDP-N-acetylmuramoyl-L-alanyl-gamma-D-glutamyl-L-lysine + D-Alanyl-D-alanine <=> ADP + Orthophosphate + UDPMurNAc(oyl-L-Ala-D-gamma-Glu-L-Lys-D-Ala-D-Ala) (R04573, EC 6.3.2.10). Catalysed by UDP-N-acetylmuramoyl-tripeptide--D-alanyl-D-alanine ligase: FPZ24_11205.
- UDPMurNAc(oyl-L-Ala-D-gamma-Glu-L-Lys-D-Ala-D-Ala) <=> MurAc(oyl-L-Ala-D-gamma-Glu-L-Lys-D-Ala-D-Ala)-diphospho-undecaprenol. UDPMurNAc(oyl-L-Ala-D-gamma-Glu-L-Lys-D-Ala-D-Ala) + di-trans,poly-cis-Undecaprenyl phosphate <=> UMP + MurAc(oyl-L-Ala-D-gamma-Glu-L-Lys-D-Ala-D-Ala)-diphospho-undecaprenol (R05629, EC 2.7.8.13). Catalysed by phospho-N-acetylmuramoyl-pentapeptide-transferase: FPZ24_11200.
- MurAc(oyl-L-Ala-D-gamma-Glu-L-Lys-D-Ala-D-Ala)-diphospho-undecaprenol <=> Undecaprenyl-diphospho-N-acetylmuramoyl-(N-acetylglucosamine)-L-alanyl-gamma-D-glutamyl-L-lysyl-D-alanyl-D-alanine. MurAc(oyl-L-Ala-D-gamma-Glu-L-Lys-D-Ala-D-Ala)-diphospho-undecaprenol + UDP-N-acetyl-alpha-D-glucosamine <=> Undecaprenyl-diphospho-N-acetylmuramoyl-(N-acetylglucosamine)-L-alanyl-gamma-D-glutamyl-L-lysyl-D-alanyl-D-alanine + UDP (R05662, EC 2.4.1.227). Catalysed by UDP-N-acetylglucosamine--N-acetylmuramyl-(pentapeptide) pyrophosphoryl-undecaprenol N-acetylglucosamine transferase: murG.
- XTP <=> Xanthosine 5'-phosphate. XTP + H2O <=> Xanthosine 5'-phosphate + Diphosphate (R02720, EC 3.6.1.66). Catalysed by XTP/dITP diphosphohydrolase: rdgB.
- 5-Hydroxyindoleacetaldehyde <=> Serotonin. Serotonin + H2O + Oxygen <=> 5-Hydroxyindoleacetaldehyde + Ammonia + Hydrogen peroxide (R02908, EC 1.4.3.4). Catalysed by monoamine oxidase: FPZ24_14360.
- Pantetheine <=> Pantetheine 4'-phosphate. ATP + Pantetheine <=> ADP + Pantetheine 4'-phosphate (R02971, EC 2.7.1.33). Catalysed by type III pantothenate kinase: FPZ24_06710.
- UDP-N-acetylmuramoyl-L-alanine <=> UDP-N-acetylmuramate. ATP + UDP-N-acetylmuramate + L-Alanine <=> ADP + Orthophosphate + UDP-N-acetylmuramoyl-L-alanine (R03193, EC 6.3.2.8). Catalysed by UDP-N-acetylmuramate--alanine ligase: FPZ24_03220, FPZ24_11180.
- 4-Trimethylammoniobutanal <=> 4-Trimethylammoniobutanoate. 4-Trimethylammoniobutanal + NAD+ + H2O <=> 4-Trimethylammoniobutanoate + NADH + H+ (R03283, EC 1.2.1.3). Catalysed by aldehyde dehydrogenase (NAD+): FPZ24_02960.
- Carbamate <=> Carbamoyl phosphate. ATP + Carbamate <=> ADP + Carbamoyl phosphate (R01395, EC 6.3.5.5). Catalysed by carbamoyl-phosphate synthase large subunit: carB; carbamoyl-phosphate synthase small subunit: carA.
- D-Allose 6-phosphate <=> D-Allulose 6-phosphate (R09030, EC 5.3.1.6). Catalysed by ribose 5-phosphate isomerase B: rpiB.
- Aminoacetone <=> Methylglyoxal. Aminoacetone + H2O + Oxygen <=> Methylglyoxal + Ammonia + Hydrogen peroxide (R02529, EC 1.4.3.4). Catalysed by monoamine oxidase: FPZ24_14360.
- Phylloquinone <=> Phylloquinol. Phylloquinone + NADH + H+ <=> Phylloquinol + NAD+ (R03816, EC 1.6.5.2). Catalysed by NAD(P)H dehydrogenase (quinone): wrbA.
- Glutaminyl-tRNA <=> L-Glutamyl-tRNA(Gln). Glutaminyl-tRNA + L-Glutamate + Orthophosphate + ADP <=> L-Glutamyl-tRNA(Gln) + L-Glutamine + ATP + H2O (R03905, EC 6.3.5.7). Catalysed by aspartyl-tRNA(Asn)/glutamyl-tRNA(Gln) amidotransferase subunit A: gatA (FPZ24_07785); aspartyl-tRNA(Asn)/glutamyl-tRNA(Gln) amidotransferase subunit B: gatB (FPZ24_09930); aspartyl-tRNA(Asn)/glutamyl-tRNA(Gln) amidotransferase subunit C: gatC (FPZ24_07780).
- 3-Hydroxyisovaleryl-CoA <=> 3-Methylcrotonyl-CoA. 3-Hydroxyisovaleryl-CoA <=> 3-Methylcrotonyl-CoA + H2O (R04137, EC 4.2.1.17). Catalysed by enoyl-CoA hydratase: FPZ24_01765.
- Globoside <=> alpha-D-Galactosyl-(1->4)-beta-D-galactosyl-(1->4)-beta-D-glucosyl-(1<->1)-ceramide. alpha-D-Galactosyl-(1->4)-beta-D-galactosyl-(1->4)-beta-D-glucosyl-(1<->1)-ceramide + N-Acetyl-D-galactosamine <=> Globoside + H2O (R04184, EC 3.2.1.52). Catalysed by hexosaminidase: FPZ24_15860.
- (2S,3S)-3-Hydroxy-2-methylbutanoyl-CoA <=> 2-Methylbut-2-enoyl-CoA. (2S,3S)-3-Hydroxy-2-methylbutanoyl-CoA <=> 2-Methylbut-2-enoyl-CoA + H2O (R04204, EC 4.2.1.17). Catalysed by enoyl-CoA hydratase: FPZ24_01765.
- 2-Methylbut-2-enoyl-CoA <=> (S)-2-Methylbutanoyl-CoA. (S)-2-Methylbutanoyl-CoA + Acceptor <=> 2-Methylbut-2-enoyl-CoA + Reduced acceptor (R03172, EC 1.3.8.7). Catalysed by acyl-CoA dehydrogenase: FPZ24_00190, FPZ24_06440, FPZ24_06490, FPZ24_09145, FPZ24_09195.
- N-Acetyl-D-galactosaminyl-(N-acetylneuraminyl)-D-galactosyl-D-glucosylceramide <=> GM3. N-Acetyl-D-galactosaminyl-(N-acetylneuraminyl)-D-galactosyl-D-glucosylceramide + H2O <=> GM3 + N-Acetyl-D-galactosamine (R04586, EC 3.2.1.52). Catalysed by hexosaminidase: FPZ24_15860.
- Phenylpropanoate <=> cis-3-(Carboxy-ethyl)-3,5-cyclo-hexadiene-1,2-diol. Phenylpropanoate + Oxygen + NADH + H+ <=> cis-3-(Carboxy-ethyl)-3,5-cyclo-hexadiene-1,2-diol + NAD+ (R06782, EC 1.14.12.19). Catalysed by 3-phenylpropionate/trans-cinnamate dioxygenase ferredoxin reductase component: FPZ24_10430.
- 5-Hydroxyindoleacetaldehyde <=> 5-Hydroxyindoleacetate. 5-Hydroxyindoleacetaldehyde + NAD+ + H2O <=> 5-Hydroxyindoleacetate + H+ + NADH (R04903, EC 1.2.1.3). Catalysed by aldehyde dehydrogenase (NAD+): FPZ24_02960.
- 5-Hydroxykynurenamine <=> 4,6-Dihydroxyquinoline. 5-Hydroxykynurenamine + H2O + Oxygen <=> 4,6-Dihydroxyquinoline + Ammonia + Hydrogen peroxide + H2O (R04908, EC 1.4.3.4). Catalysed by monoamine oxidase: FPZ24_14360.
- L-Selenocystathionine <=> Selenohomocysteine. L-Selenocystathionine + H2O <=> Selenohomocysteine + Ammonia + Pyruvate (R04941, EC 4.4.1.13). Catalysed by cysteine-S-conjugate beta-lyase: metC.
- Selenohomocysteine <=> L-Selenomethionine. Selenohomocysteine + 5-Methyltetrahydropteroyltri-L-glutamate <=> L-Selenomethionine + Tetrahydropteroyltri-L-glutamate (R09365, EC 2.1.1.13). Catalysed by 5-methyltetrahydrofolate--homocysteine methyltransferase: FPZ24_04080, metH.
- L-Selenomethionine <=> Methaneselenol. L-Selenomethionine + H2O <=> Methaneselenol + Ammonia + 2-Oxobutanoate (R04770, EC 4.4.1.11). Catalysed by methionine-gamma-lyase: FPZ24_14065.
- L-Selenomethionine <=> Selenomethionyl-tRNA(Met). ATP + L-Selenomethionine + tRNA(Met) <=> AMP + Diphosphate + Selenomethionyl-tRNA(Met) (R04773, EC 6.1.1.10). Catalysed by methionyl-tRNA synthetase: FPZ24_08545.
- GA2 <=> Lactosylceramide. GA2 + H2O <=> Lactosylceramide + N-Acetyl-D-galactosamine (R03492, EC 3.2.1.52). Catalysed by hexosaminidase: FPZ24_15860.
- trans-3-Chloroacrylic acid <=> trans-3-Chloroallyl aldehyde. trans-3-Chloroallyl aldehyde + H2O <=> trans-3-Chloroacrylic acid + 2 H+ (R05237, EC 1.2.1.3). Catalysed by aldehyde dehydrogenase (NAD+): FPZ24_02960.
- trans-3-Chloroallyl aldehyde <=> trans-3-Chloro-2-propene-1-ol. trans-3-Chloro-2-propene-1-ol + NAD+ <=> trans-3-Chloroallyl aldehyde + NADH + H+ (R05233, EC 1.1.1.1). Catalysed by S-(hydroxymethyl)glutathione dehydrogenase / alcohol dehydrogenase: FPZ24_06445, FPZ24_07640.
- cis-3-Chloroacrylic acid <=> cis-3-Chloroallyl aldehyde. cis-3-Chloroallyl aldehyde + H2O <=> cis-3-Chloroacrylic acid + 2 H+ (R05238, EC 1.2.1.3). Catalysed by aldehyde dehydrogenase (NAD+): FPZ24_02960.
- cis-3-Chloroallyl aldehyde <=> cis-3-Chloro-2-propene-1-ol. cis-3-Chloro-2-propene-1-ol + NAD+ <=> cis-3-Chloroallyl aldehyde + NADH + H+ (R05234, EC 1.1.1.1). Catalysed by S-(hydroxymethyl)glutathione dehydrogenase / alcohol dehydrogenase: FPZ24_06445, FPZ24_07640.
- Chloroacetic acid <=> Chloroacetaldehyde. Chloroacetaldehyde + NAD+ + H2O <=> Chloroacetic acid + NADH + H+ (R05286, EC 1.2.1.3). Catalysed by aldehyde dehydrogenase (NAD+): FPZ24_02960.
- Adipyl-CoA <=> 5-Carboxy-2-pentenoyl-CoA. Adipyl-CoA + FAD <=> 5-Carboxy-2-pentenoyl-CoA + FADH2 (R06943, EC 1.3.99.-). Catalysed by acyl-CoA dehydrogenase: FPZ24_03290.
- cis-2-Chloro-4-carboxymethylenebut-2-en-1,4-olide <=> 2-Chloromaleylacetate. cis-2-Chloro-4-carboxymethylenebut-2-en-1,4-olide + H2O <=> 2-Chloromaleylacetate (R05511, EC 3.1.1.45). Catalysed by carboxymethylenebutenolidase: FPZ24_01645, FPZ24_16365.
- L-Allothreonine <=> Glycine. L-Allothreonine <=> Glycine + Acetaldehyde (R06171, EC 4.1.2.48). Catalysed by threonine aldolase: FPZ24_16935.
- 4-Fluoromuconolactone <=> 2-Maleylacetate. 4-Fluoromuconolactone + H2O <=> 2-Maleylacetate + Hydrofluoric acid (R08121, EC 3.1.1.45). Catalysed by carboxymethylenebutenolidase: FPZ24_01645, FPZ24_16365.
- Linamarin <=> Acetone cyanohydrin. Linamarin + H2O <=> Acetone cyanohydrin + beta-D-Glucose (R10040, EC 3.2.1.21). Catalysed by beta-glucosidase: FPZ24_15820; beta-glucosidase: FPZ24_00135, FPZ24_10420, FPZ24_14880, FPZ24_15075.
- (S)-2-Aminobutanoate <=> 2-Oxobutanoate. (S)-2-Aminobutanoate + 2-Oxoglutarate <=> 2-Oxobutanoate + L-Glutamate (R10991, EC 2.6.1.42). Catalysed by branched-chain amino acid aminotransferase: FPZ24_03995.
- (S)-2-Aminobutanoate <=> gamma-L-Glutamyl-L-2-aminobutyrate. ATP + L-Glutamate + (S)-2-Aminobutanoate <=> ADP + Orthophosphate + gamma-L-Glutamyl-L-2-aminobutyrate (R10993, EC 6.3.2.2). Catalysed by glutamate---cysteine ligase: FPZ24_12655.
- gamma-L-Glutamyl-L-2-aminobutyrate <=> Ophthalmate. ATP + gamma-L-Glutamyl-L-2-aminobutyrate + Glycine <=> ADP + Orthophosphate + Ophthalmate (R10994, EC 6.3.2.3). Catalysed by glutathione synthase: gshB.
- Acyl-[acyl-carrier protein] <=> Acyl phosphate. Acyl-[acyl-carrier protein] + Orthophosphate <=> Acyl phosphate + Acyl-carrier protein (R12240, EC 2.3.1.274). Catalysed by phosphate acyltransferase: plsX (FPZ24_00440).
- Daidzin <=> Daidzein. Daidzin + H2O <=> Daidzein + beta-D-Glucose (R13051, EC 3.2.1.21). Catalysed by beta-glucosidase: FPZ24_15820; beta-glucosidase: FPZ24_00135, FPZ24_10420, FPZ24_14880, FPZ24_15075.
- Acyl-[acyl-carrier protein] + Malonyl-[acyl-carrier protein] <=> 3-Oxoacyl-[acyl-carrier protein] + CO2 + Acyl-carrier protein (R02768, EC 2.3.1.179). Catalysed by 3-oxoacyl-[acyl-carrier-protein] synthase II: fabF.

Other genes on the map:
- petA (FPZ24_02510): ubiquinol-cytochrome c reductase iron-sulfur subunit [K00411; EC 7.1.1.8]
- FPZ24_13270: F0F1 ATP synthase subunit C [K02110]
- FPZ24_13470: F0F1 ATP synthase subunit alpha [K02111; EC 7.1.2.2, 7.2.2.1]
- atpD (FPZ24_13480): F0F1 ATP synthase subunit beta [K02112; EC 7.1.2.2, 7.2.2.1]
- FPZ24_13465: F0F1 ATP synthase subunit delta [K02113]
- FPZ24_13485: ATP synthase F1 subunit epsilon [K02114]
- FPZ24_13475: F0F1 ATP synthase subunit gamma [K02115]
- FPZ24_00665: cytochrome c oxidase assembly protein [K02258]
- ctaD (FPZ24_00655): cytochrome c oxidase subunit I [K02274; EC 7.1.1.9]
- ctaD (FPZ24_04755): cytochrome c oxidase subunit I [K02274; EC 7.1.1.9]
- coxB (FPZ24_00650): cytochrome c oxidase subunit II [K02275; EC 7.1.1.9]
- coxB (FPZ24_04750): cytochrome c oxidase subunit II [K02275; EC 7.1.1.9]
- FPZ24_00670: cytochrome c oxidase subunit 3 [K02276; EC 7.1.1.9]
- FPZ24_04760: heme-copper oxidase subunit III [K02276; EC 7.1.1.9]
- cyoC (FPZ24_12040): cytochrome o ubiquinol oxidase subunit III [K02299]
- cyoD (FPZ24_12045): cytochrome o ubiquinol oxidase subunit IV [K02300]
- FPZ24_11215: penicillin-binding protein 2 [K03587; EC 3.4.16.4]
- mtgA (FPZ24_09520): monofunctional biosynthetic peptidoglycan transglycosylase [K03814; EC 2.4.99.28]
- FPZ24_04820: NAD(P)/FAD-dependent oxidoreductase [K03885; EC 1.6.5.9]
- FPZ24_01175: PBP1A family penicillin-binding protein [K05366; EC 2.4.99.28, 3.4.16.4]
- FPZ24_12490: penicillin-binding protein [K05366; EC 2.4.99.28, 3.4.16.4]
- FPZ24_16930: PBP1A family penicillin-binding protein [K05366; EC 2.4.99.28, 3.4.16.4]
- mrdA (FPZ24_09115): penicillin-binding protein 2 [K05515; EC 3.4.16.4]
- FPZ24_08530: D-alanyl-D-alanine carboxypeptidase [K07258; EC 3.4.16.4]
- dacB (FPZ24_15015): D-alanyl-D-alanine carboxypeptidase/D-alanyl-D-alanine-endopeptidase [K07259; EC 3.4.16.4, 3.4.21.-]
- FPZ24_05600: M15 family metallopeptidase [K07260; EC 3.4.17.14]
- FPZ24_04770: c-type cytochrome [K08738]

Modules complete in this genome:
- Valine/isoleucine biosynthesis, pyruvate => valine / 2-oxobutanoate => isoleucine (M00019)
- Serine biosynthesis, glycerate-3P => serine (M00020)
- Cysteine biosynthesis, serine => cysteine (M00021)
- Shikimate pathway, phosphoenolpyruvate + erythrose-4P => chorismate (M00022)
- Tryptophan biosynthesis, chorismate => tryptophan (M00023)
- Tetrahydrofolate biosynthesis, GTP => THF (M00126)
- Histidine biosynthesis, PRPP => histidine (M00026)
- Ornithine biosynthesis, glutamate => ornithine (M00028)
- De novo purine biosynthesis, PRPP + glutamine => IMP (M00048)
- Adenine ribonucleotide biosynthesis, IMP => ADP,ATP (M00049)
- Guanine ribonucleotide biosynthesis, IMP => GDP,GTP (M00050)
- Pyrimidine ribonucleotide biosynthesis, UMP => UDP/UTP,CDP/CTP (M00052)
- Deoxyribonucleotide biosynthesis, ADP/GDP/CDP/UDP => dATP/dGTP/dCTP/dUTP (M00053)
- beta-Oxidation, acyl-CoA synthesis (M00086)
- Glucuronate degradation, glucuronate => pyruvate + glyceraldehyde-3P (M00061)
- C1-unit interconversion, prokaryotes (M00140)
- Succinate dehydrogenase, prokaryotes (M00149)
- Citrate cycle, first carbon oxidation, oxaloacetate => 2-oxoglutarate (M00010)
- Citrate cycle, second carbon oxidation, 2-oxoglutarate => oxaloacetate (M00011)
- Glyoxylate cycle (M00012)
- Pentose phosphate pathway (Pentose phosphate cycle) (M00004)
- PRPP biosynthesis, ribose-5P => PRPP (M00005)
- Pentose phosphate pathway, oxidative phase, glucose-6P => ribulose-5P (M00006)
- NAD biosynthesis, aspartate => quinolinate => NAD (M00115)
- Glutathione biosynthesis, glutamate => glutathione (M00118)
- Pentose phosphate pathway, non-oxidative phase, fructose-6P => ribose-5P (M00007)
- Entner-Doudoroff pathway, glucose-6P => glyceraldehyde-3P + pyruvate (M00008)
- Citrate cycle (TCA cycle, Krebs cycle) (M00009)
- Proline biosynthesis, glutamate => proline (M00015)
- Lysine biosynthesis, succinyl-DAP pathway, aspartate => lysine (M00016)
- Threonine biosynthesis, aspartate => homoserine => threonine (M00018)
- Lycopene biosynthesis, geranylgeranyl-PP => lycopene (M00097)
- Propanoyl-CoA metabolism, propanoyl-CoA => succinyl-CoA (M00741)
- Cytochrome bc1 complex respiratory unit (M00151)
- Cytochrome c oxidase, prokaryotes (M00155)
- Glycine cleavage system (M00621)
- Cytochrome o ubiquinol oxidase (M00417)
- Isoleucine biosynthesis, threonine => 2-oxobutanoate => isoleucine (M00570)
- F-type ATPase, prokaryotes and chloroplasts (M00157)
- Leucine biosynthesis, 2-oxoisovalerate => 2-oxoisocaproate (M00432)
- Fatty acid biosynthesis, initiation (M00082)
- Fatty acid biosynthesis, elongation (M00083)
- CAM (Crassulacean acid metabolism), dark (M00168)
- Pyruvate oxidation, pyruvate => acetyl-CoA (M00307)
- beta-Oxidation (M00087)
- Phosphatidylethanolamine (PE) biosynthesis, PA => PS => PE (M00093)
- CAM (Crassulacean acid metabolism), light (M00169)
- Arginine biosynthesis, ornithine => arginine (M00844)
- dTDP-L-Rha biosynthesis, Glc-1P => dTDP-L-Rha (M00793)
- Lipoic acid biosynthesis, plants and bacteria, octanoyl-ACP => dihydrolipoyl-E2/H (M00881)
- Molybdenum cofactor biosynthesis, GTP => molybdenum cofactor (M00880)
- Pyrimidine deoxyribonucleotide biosynthesis, UDP => dTTP (M00938)
- UDP-GlcNAc biosynthesis, prokaryotes, Fru-6P => UDP-GlcNAc (M00909)
- UDP-MurNAc biosynthesis, Fru-6P => UDP-MurNAc (M00995)
- UDP-GlcA/GalA biosynthesis, UDP-Glc => UDP-GlcA => UDP-GalA (M00999)
- UDP-ManNAcA biosynthesis, UDP-GlcNAc => UDP-ManNAcA (M01014)
- Zeaxanthin biosynthesis, lycopene => beta-carotene => zeaxanthin (M01045)
- GDP-Man biosynthesis, Fru-6P => GDP-Man (M01000)

Related pathways:
- Glycolysis / Gluconeogenesis; Citrate cycle (TCA cycle); Pentose phosphate pathway; Pentose and glucuronate interconversions; Fructose and mannose metabolism; Galactose metabolism; Ascorbate and aldarate metabolism; Fatty acid biosynthesis; Fatty acid degradation; Mycolic acid biosynthesis; Steroid biosynthesis; Ubiquinone and other terpenoid-quinone biosynthesis; Oxidative phosphorylation; Arginine biosynthesis; Purine metabolism; Pyrimidine metabolism; Alanine, aspartate and glutamate metabolism; Glycine, serine and threonine metabolism; Monobactam biosynthesis; Cysteine and methionine metabolism; Valine, leucine and isoleucine degradation; Valine, leucine and isoleucine biosynthesis; Lysine biosynthesis; Lysine degradation; Arginine and proline metabolism; Carbapenem biosynthesis; Histidine metabolism; Tyrosine metabolism; Phenylalanine metabolism; Chlorocyclohexane and chlorobenzene degradation; Benzoate degradation; Fluorobenzoate degradation; Tryptophan metabolism; Phenylalanine, tyrosine and tryptophan biosynthesis; Novobiocin biosynthesis; beta-Alanine metabolism; Taurine and hypotaurine metabolism; Selenocompound metabolism; Cyanoamino acid metabolism; D-Amino acid metabolism; Glutathione metabolism; Starch and sucrose metabolism; Other glycan degradation; Amino sugar and nucleotide sugar metabolism; Streptomycin biosynthesis; Polyketide sugar unit biosynthesis; Acarbose and validamycin biosynthesis; O-Antigen nucleotide sugar biosynthesis; Exopolysaccharide biosynthesis; Peptidoglycan biosynthesis; Teichoic acid biosynthesis; Glycerolipid metabolism; Inositol phosphate metabolism; Glycerophospholipid metabolism; Sphingolipid metabolism; Pyruvate metabolism; Toluene degradation; Chloroalkane and chloroalkene degradation; Naphthalene degradation; Aminobenzoate degradation; Glyoxylate and dicarboxylate metabolism; Nitrotoluene degradation; Propanoate metabolism; Styrene degradation; Butanoate metabolism; C5-Branched dibasic acid metabolism; One carbon pool by folate; Methane metabolism; Carbon fixation by Calvin cycle; Other carbon fixation pathways; Thiamine metabolism; Riboflavin metabolism; Vitamin B6 metabolism; Nicotinate and nicotinamide metabolism; Pantothenate and CoA biosynthesis; Biotin metabolism; Lipoic acid metabolism; Folate biosynthesis; Porphyrin metabolism; Terpenoid backbone biosynthesis; Limonene degradation; Carotenoid biosynthesis; Pinene, camphor and geraniol degradation; Nitrogen metabolism; Sulfur metabolism; Caprolactam degradation; Degradation of flavonoids; Biosynthesis of various plant secondary metabolites; Biosynthesis of unsaturated fatty acids
